One subsystem of AGORA2 Bacteroides sp 20 3, a genome-scale metabolic model of Bacteroides sp 20 3, version 2.01: 12 reactions and 9 genes.

reaction | equation | compartment | EC | gene rule | PMID
dCMP deaminase irreversible | dCMP + H2O + H+ → dUMP + Ammonium | cytosol | - | 469591.4.peg.1124 | -
5-Nucleotidase (dUMP) | dUMP + H2O → Deoxyuridine + phosphate | cytosol | 3.1.3.5, 3.1.3.89 | 469591.4.peg.1731 or 469591.4.peg.2259 or 469591.4.peg.3453 | -
NAD dependent dihydoorotic acid dehydrogenase | (S)-dihydroorotate + NAD+ → H+ + NADH + Orotate | cytosol | - | 469591.4.2646_10.peg or 469591.4.2647_11.peg | -
Dihydrouracil Dehydrogenase (NADP) | 5,6-dihydrouracil + NADP+ ⇌ H+ + NADPH + uracil | cytosol | 1.3.1.2 | 469591.4.peg.2590 | -
Dihydrothymin Dehydrogenase (NADP) | 5,6-dihydrothymine + NADP+ ⇌ H+ + NADPH + Thymine | cytosol | 1.3.1.2 | 469591.4.peg.2590 | -
DUTP Diphosphatase | dUTP + H2O → dUMP + H+ + Diphosphate | cytosol | 3.6.1.-, 3.6.1.23, 3.6.1.9 | 469591.4.peg.4804 | -
5-Nucleotidase (UMP) | H2O + UMP → phosphate + Uridine | cytosol | 3.1.3.5 | 469591.4.peg.1731 or 469591.4.peg.2259 | -
5-Nucleotidase (dCMP) | dCMP + H2O → Deoxycytidine + phosphate | cytosol | 3.1.3.5, 3.1.3.89 | 469591.4.peg.1731 or 469591.4.peg.2259 | -
Deoxycytidine Deaminase | Deoxycytidine + H2O + H+ → Deoxyuridine + Ammonium | cytosol | 3.5.4.5 | 469591.4.peg.3975 | -
5-Nucleotidase (CMP) | CMP + H2O → Cytidine + phosphate | cytosol | 3.1.3.5, 3.1.3.91 | 469591.4.peg.1731 or 469591.4.peg.2259 | -
Cytidine Deaminase | Cytidine + H2O + H+ → Ammonium + Uridine | cytosol | 3.5.4.5 | 469591.4.peg.3975 | -
5-Nucleotidase (dTMP) | dTMP + H2O → phosphate + Thymidine | cytosol | 3.1.3.35, 3.1.3.5, 3.1.3.89 | 469591.4.peg.1731 or 469591.4.peg.2259 | -

Genes: 469591.4.peg.3975, 469591.4.peg.1124, 469591.4.2646_10.peg, 469591.4.2647_11.peg, 469591.4.peg.2590, 469591.4.peg.4804, 469591.4.peg.1731, 469591.4.peg.2259, 469591.4.peg.3453

Subsystem: Pyrimidine catabolism